Propanoate metabolism in Listeria monocytogenes
Subsystem of Listeria_monocytogenes_SLCC_7179 (opencobra/cobratoolbox), a genome-scale metabolic model of Listeria monocytogenes. It holds 5 reactions and 9 genes.

reaction | equation | compartment | EC | gene rule | PMID
12PPDSDH: S Propane 1 2 diol dehydratase | (S)-propane-1,2-diol => Water + Propanal | cytosol | - | 879090.7.peg.1125 or 879090.7.peg.1123 or 879090.7.peg.1124 | -
AACOAT: Acetoacetyl Coenzyme A:Acetate Coa-Transferase | acetoacetate + ATP + Coenzyme A => Acetoacetyl-CoA + AMP + Diphosphate | cytosol | 6.2.1.16 | 879090.7.peg.345 | -
OBTFL: 2-Oxobutanoate formate lyase | 2-Oxobutanoate + Coenzyme A => Formate + Propanoyl-CoA | cytosol | 2.3.1, 2.3.1.54 | 879090.7.peg.1380 or 879090.7.peg.1892 | -
PTA2: Phosphate acetyltransferase | hydrogenphosphate + Propanoyl-CoA => Coenzyme A + Propanoyl phosphate | cytosol | 2.3.1.222, 2.3.1.8 | 879090.7.peg.2085 | -
PPAKr: Propionate kinase | ADP + Propanoyl phosphate <=> ATP + propionate | cytosol | 2.7.2.15 | 879090.7.peg.1138 or 879090.7.peg.1559 | -